# Cardiolipin Biosynthesis CL(i-14:0/15:0/18:0/24:0) (SMP0312156, PW317814)

Organism: Mus musculus
Category: Metabolite Pathway / Metabolic
Propagated by homology from PW234764

## Reactions among these elements
1. Dihydroxyacetone phosphate + NADH => Glycerol 3-phosphate + NAD; catalyst: Glycerol-3-phosphate dehydrogenase [NAD(+)], cytoplasmic (Gpd1)
2. Isotetradecanoyl-CoA + Glycerol 3-phosphate => Coenzyme A + LysoPA(i-14:0/0:0); catalyst: Glycerol-3-phosphate acyltransferase

## Proteins
Glycerol-3-phosphate dehydrogenase [NAD(+)], cytoplasmic (Gpd1, P13707); Glycerol-3-phosphate dehydrogenase [NAD(+)], cytoplasmic (Gpd1, Q5DTS5); 1-Acyl-sn-glycerol-3-phosphate acyltransferase epsilon (Agpat5, Q9D1E8); 1-acyl-sn-glycerol-3-phosphate acyltransferase epsilon (Agpat5, Q8CGN6); Phosphatidate cytidylyltransferase 2 (Cds2, Q99L43); Phosphatidate cytidylyltransferase 2 (Cds2, Q6NSU1); CDP-diacylglycerol--glycerol-3-phosphate 3-phosphatidyltransferase, mitochondrial (Pgs1, Q8BHF7); CDP-diacylglycerol--glycerol-3-phosphate 3-phosphatidyltransferase, mitochondrial (Pgs1, Q8R4R7); Phosphatidylglycerophosphatase and protein-tyrosine phosphatase 1 (Ptpmt1, Q66GT5); Phosphatidylglycerophosphatase and protein-tyrosine phosphatase 1 (Ptpmt1, Q9D622); Glycerol-3-phosphate acyltransferase; Cardiolipin synthase

## Genes in the diagram
Gpam, Crls1

## Metabolites
CDP-DG(18:0/24:0); Coenzyme A; Cytidine monophosphate; Cytidine triphosphate; Dihydroxyacetone phosphate; Glycerol 3-phosphate; Hydrogen Ion; Isotetradecanoyl-CoA; LysoPA(i-14:0/0:0); NAD; NADH; Pentadecanoyl-CoA; PG(16:0/16:0); Phosphate; Pyrophosphate; Water

## Description
Cardiolipin (CL) is an important component of the inner mitochondrial membrane where it constitutes about 20% of the total lipid composition. It is essential for the optimal function of numerous enzymes that are involved in mitochondrial energy metabolism (Wikipedia). Cardiolipin biosynthesis occurs mainly in the mitochondria, but there also exists an alternative synthesis route for CDP-diacylglycerol that takes place in the endoplasmic reticulum. This second route may supplement this pathway. All membrane-localized enzymes are coloured dark green in the image. First, dihydroxyacetone phosphate (or glycerone phosphate) from glycolysis is used by the cytosolic enzyme glycerol-3-phosphate dehydrogenase [NAD(+)] to synthesize sn-glycerol 3-phosphate. Second, the mitochondrial outer membrane enzyme glycerol-3-phosphate acyltransferase esterifies an acyl-group to the sn-1 position of sn-glycerol 3-phosphate to form 1-acyl-sn-glycerol 3-phosphate (lysophosphatidic acid or LPA). Third, the enzyme 1-acyl-sn-glycerol-3-phosphate acyltransferase converts LPA into phosphatidic acid (PA or 1,2-diacyl-sn-glycerol 3-phosphate) by esterifying an acyl-group to the sn-2 position of the glycerol backbone. PA is then transferred to the inner mitochondrial membrane to continue cardiolipin synthesis. Fourth, magnesium-dependent phosphatidate cytidylyltransferase catalyzes the conversion of PA into CDP-diacylglycerol. Fifth, CDP-diacylglycerol--glycerol-3-phosphate 3-phosphatidyltransferase synthesizes phosphatidylglycerophosphate (PGP). Sixth, phosphatidylglycerophosphatase and protein-tyrosine phosphatase dephosphorylates PGP to form phosphatidylglycerol (PG). Last, cardiolipin synthase catalyzes the synthesis of cardiolipin by transferring a phosphatidyl group from a second CDP-diacylglycerol to PG. It requires a divalent metal cation cofactor.

## References
PMID 3027100, PMID 3755721, PMID 3015943, PMID 1721057, PMID 16682971, PMID 16141072